One subsystem of AGORA2 Bacillus cereus ATCC 10987, a genome-scale metabolic model of Bacillus cereus ATCC 10987, version 2.01: 21 reactions and 22 genes.

1. Carbamoyl-Phosphate Synthase (Glutamine-Hydrolysing), EC 6.3.5.5
   2 ATP + L-glutamine + H2O + Bicarbonate -> 2 ADP + Carbamoyl phosphate + L-glutamate + 2 H+ + phosphate  (cytosol)
   Genes: 222523.6.3758_1.peg or 222523.6.3759_4.peg

2. aspartate carbamoyltransferase, EC 2.1.3.2
   L-aspartate + Carbamoyl phosphate -> N-Carbamoyl-L-aspartate + H+ + phosphate  (cytosol)
   Genes: 222523.6.3761_5.peg

3. Dihydroorotase, EC 3.5.2.3
   (S)-dihydroorotate + H2O <-> N-Carbamoyl-L-aspartate + H+  (cytosol)
   Genes: 222523.6.3760_6.peg

4. CTP Synthase (Glutamine), EC 6.3.4.2
   ATP + L-glutamine + H2O + UTP -> ADP + CTP + L-glutamate + 2 H+ + phosphate  (cytosol)
   Genes: 222523.6.5237_19.peg

5. Orotidine-5-phosphate pyrophosphate phosphoribosyltransferase, EC 2.4.2.10
   Orotate + 5-Phospho-alpha-D-ribose 1-diphosphate -> Orotidine 5-phosphate + Diphosphate  (cytosol)
   Genes: 222523.6.3754_13.peg or 222523.6.653_13.peg

6. Orotidine-5-Phosphate Decarboxylase, EC 4.1.1.23
   H+ + Orotidine 5-phosphate -> CO2 + UMP  (cytosol)
   Genes: 222523.6.3755_14.peg

7. Uridine Kinase (ATP:Uridine), EC 2.7.1.213, 2.7.1.48
   ATP + Uridine -> ADP + H+ + UMP  (cytosol)
   Genes: BCE_RS21375 or (WP_000537087.1 or WP_000106117.1 or BCE_RS14685 or BCE_RS14920 or WP_011040405.1)

8. cytidine kinase (dCTP:Cytidine), EC 2.7.1.48
   Cytidine + dCTP -> CMP + dCDP + H+  (cytosol)
   Genes: BCE_RS21375

9. cytidine kinase (dUTP:Cytidine), EC 2.7.1.48
   Cytidine + dUTP -> CMP + dUDP + H+  (cytosol)
   Genes: BCE_RS21375

10. cytidine kinase (dATP:Cytidine), EC 2.7.1.48
   Cytidine + dATP -> CMP + dADP + H+  (cytosol)
   Genes: BCE_RS21375

11. cytidine kinase (dGTP:Cytidine), EC 2.7.1.48
   Cytidine + dGTP -> CMP + dGDP + H+  (cytosol)
   Genes: BCE_RS21375

12. cytidine kinase (dTTP:Cytidine), EC 2.7.1.48
   Cytidine + dTTP -> CMP + dTDP + H+  (cytosol)
   Genes: BCE_RS21375

13. uridine kinase (GTP:Uridine), EC 2.7.1.48
   GTP + Uridine -> GDP + H+ + UMP  (cytosol)
   Genes: BCE_RS21375 or (BCE_RS14685 or WP_000537087.1 or WP_000106117.1 or BCE_RS14920 or WP_011040405.1)

14. uridine kinase (ITP:Uridine), EC 2.7.1.48
   ITP(3-) + Uridine -> H+ + IDP(3-) + UMP  (cytosol)
   Genes: BCE_RS21375 or (BCE_RS14685 or WP_000537087.1 or WP_000106117.1 or BCE_RS14920 or WP_011040405.1)

15. uridine kinase (UTP:Uridine), EC 2.7.1.48
   Uridine + UTP -> H+ + UDP + UMP  (cytosol)
   Genes: BCE_RS21375

16. uridine kinase (dCTP:Uridine), EC 2.7.1.48
   dCTP + Uridine -> dCDP + H+ + UMP  (cytosol)
   Genes: BCE_RS21375

17. uridine kinase (dUTP:Uridine), EC 2.7.1.48
   dUTP + Uridine -> dUDP + H+ + UMP  (cytosol)
   Genes: BCE_RS21375

18. uridine kinase (dATP:Uridine), EC 2.7.1.48
   dATP + Uridine -> dADP + H+ + UMP  (cytosol)
   Genes: BCE_RS21375

19. uridine kinase (dGTP:Uridine), EC 2.7.1.48
   dGTP + Uridine -> dGDP + H+ + UMP  (cytosol)
   Genes: BCE_RS21375

20. uridine kinase (dTTP:Uridine), EC 2.7.1.48
   dTTP + Uridine -> dTDP + H+ + UMP  (cytosol)
   Genes: BCE_RS21375

21. yUMP synthetase, EC 4.2.1.70
   alpha-D-Ribose 5-phosphate + uracil <-> H2O + Pseudouridine 5-phosphate  (cytosol)
   Genes: ((BCE_RS22340 or BCE_RS02860 or BCE_RS00770) and BCE_RS18405) or (unknown gene and BCE_RS23170 and unknown gene and BCE_RS18845 and unknown gene and (WP_000440555.1 or BCE_RS07985))

Genes: 222523.6.3761_5.peg, 222523.6.3758_1.peg, 222523.6.3759_4.peg, 222523.6.5237_19.peg, 222523.6.3760_6.peg, 222523.6.3755_14.peg, 222523.6.3754_13.peg, 222523.6.653_13.peg, BCE_RS21375, WP_000537087.1, WP_000106117.1, BCE_RS14685, BCE_RS14920, WP_011040405.1, BCE_RS22340, BCE_RS02860, BCE_RS00770, BCE_RS18405, BCE_RS23170, BCE_RS18845, WP_000440555.1, BCE_RS07985

Subsystem: Pyrimidine synthesis